Pathway: Microbial metabolism in diverse environments - Roseateles sp. L2-2
KEGG pathway rog01120
Organism: Roseateles sp. L2-2 (Prokaryotes > Bacteria > Betaproteobacteria > Roseateles)
Genes are placed on KEGG's reference pathway by orthology. The organism may not use every step.
Only part of this genome's gene assignments is listed here.
Class: Pathway map

Pentose phosphate pathway, non-oxidative phase, fructose-6P => ribose-5P (module M00007, complete in this genome)
1. D-Fructose 6-phosphate + D-Glyceraldehyde 3-phosphate <=> D-Erythrose 4-phosphate + D-Xylulose 5-phosphate (R01067, EC 2.2.1.1). Catalysed by transketolase: tkt (ACQZ13_27300).
2. D-Erythrose 4-phosphate + D-Fructose 6-phosphate <=> Sedoheptulose 7-phosphate + D-Glyceraldehyde 3-phosphate. Sedoheptulose 7-phosphate + D-Glyceraldehyde 3-phosphate <=> D-Erythrose 4-phosphate + D-Fructose 6-phosphate (R08575, EC 2.2.1.2). Catalysed by transaldolase: tal (ACQZ13_25780).
3. Sedoheptulose 7-phosphate + D-Glyceraldehyde 3-phosphate <=> D-Ribose 5-phosphate + D-Xylulose 5-phosphate (R01641, EC 2.2.1.1). Catalysed by transketolase: tkt.
4. D-Xylulose 5-phosphate <=> D-Ribulose 5-phosphate. Reaction R01529.
5. D-Ribulose 5-phosphate <=> D-Ribose 5-phosphate. D-Ribose 5-phosphate <=> D-Ribulose 5-phosphate (R01056, EC 5.3.1.6). Catalysed by ribose 5-phosphate isomerase A: rpiA (ACQZ13_18220).

Entner-Doudoroff pathway, glucose-6P => glyceraldehyde-3P + pyruvate (module M00008, complete in this genome)
1. beta-D-Glucose 6-phosphate <=> D-Glucono-1,5-lactone 6-phosphate. beta-D-Glucose 6-phosphate + NADP+ <=> D-Glucono-1,5-lactone 6-phosphate + NADPH + H+ (R02736, EC 1.1.1.363, 1.1.1.49). Catalysed by glucose-6-phosphate 1-dehydrogenase: zwf (ACQZ13_25785).
2. D-Glucono-1,5-lactone 6-phosphate <=> 6-Phospho-D-gluconate. Reaction R02035.
3. 6-Phospho-D-gluconate <=> 2-Dehydro-3-deoxy-6-phospho-D-gluconate. 6-Phospho-D-gluconate <=> 2-Dehydro-3-deoxy-6-phospho-D-gluconate + H2O (R02036, EC 4.2.1.12). Catalysed by phosphogluconate dehydratase: edd (ACQZ13_13740).
4. 2-Dehydro-3-deoxy-6-phospho-D-gluconate <=> D-Glyceraldehyde 3-phosphate + Pyruvate. Reaction R05605.

Assimilatory nitrate reduction, nitrate => ammonia (module M00531, complete in this genome)
1. Nitrate <=> Nitrite. Reaction R00791 or R00794 or R00796 or R00798.
2. Nitrite <=> Ammonia. Ammonia + 3 NAD+ + 2 H2O <=> Nitrite + 3 NADH + 3 H+ (R00787, EC 1.7.1.4). Catalysed by nitrite reductase [NAD(P)H] large subunit: nirB (ACQZ13_26650). Alternatively: Ammonia + 3 NADP+ + 2 H2O <=> Nitrite + 3 NADPH + 3 H+ (R00789, EC 1.7.1.4). Catalysed by nitrite reductase [NAD(P)H] large subunit: nirB.

Reductive pentose phosphate cycle (Calvin cycle) (module M00165, partly present)
1. CO2 + D-Ribulose 1,5-bisphosphate <=> 3-Phospho-D-glycerate. Reaction R00024.
2. 3-Phospho-D-glycerate <=> 3-Phospho-D-glyceroyl phosphate. Reaction R01512.
3. 3-Phospho-D-glyceroyl phosphate <=> D-Glyceraldehyde 3-phosphate. D-Glyceraldehyde 3-phosphate + Orthophosphate + NAD+ <=> 3-Phospho-D-glyceroyl phosphate + NADH + H+ (R01061, EC 1.2.1.12). Catalysed by glyceraldehyde 3-phosphate dehydrogenase (phosphorylating): gap (ACQZ13_27315).
4. D-Glyceraldehyde 3-phosphate <=> Glycerone phosphate (R01015, EC 5.3.1.1). Catalysed by triosephosphate isomerase (TIM): tpiA (ACQZ13_17885).
5. D-Glyceraldehyde 3-phosphate + Glycerone phosphate <=> D-Fructose 1,6-bisphosphate. D-Fructose 1,6-bisphosphate <=> Glycerone phosphate + D-Glyceraldehyde 3-phosphate (R01068, EC 4.1.2.13). Catalysed by fructose-bisphosphate aldolase, class II: fba (ACQZ13_03600).
6. D-Fructose 1,6-bisphosphate <=> D-Fructose 6-phosphate. D-Fructose 1,6-bisphosphate + H2O <=> D-Fructose 6-phosphate + Orthophosphate (R00762, EC 3.1.3.11). Catalysed by fructose-1,6-bisphosphatase I: ACQZ13_23210.
7. D-Fructose 6-phosphate + D-Glyceraldehyde 3-phosphate <=> D-Erythrose 4-phosphate + D-Xylulose 5-phosphate. Reaction R01067 (tkt), as in step 1 of module M00007.
8. D-Erythrose 4-phosphate + Glycerone phosphate <=> Sedoheptulose 1,7-bisphosphate. Sedoheptulose 1,7-bisphosphate <=> Glycerone phosphate + D-Erythrose 4-phosphate (R01829, EC 4.1.2.13). Catalysed by fructose-bisphosphate aldolase, class II: fba.
9. From the product of step 7: D-Erythrose 4-phosphate + D-Fructose 6-phosphate <=> Sedoheptulose 7-phosphate + D-Glyceraldehyde 3-phosphate. Reaction R08575 (tal), as in step 2 of module M00007.
10. From the product of step 8: Sedoheptulose 1,7-bisphosphate <=> Sedoheptulose 7-phosphate. Reaction R01845.
11. Sedoheptulose 7-phosphate + D-Glyceraldehyde 3-phosphate <=> D-Ribose 5-phosphate + D-Xylulose 5-phosphate. Reaction R01641 (tkt), as in step 3 of module M00007.
12. D-Ribose 5-phosphate <=> D-Ribulose 5-phosphate. Reaction R01056 (rpiA), as in step 5 of module M00007.
13. From the product of step 11: D-Xylulose 5-phosphate <=> D-Ribulose 5-phosphate. Reaction R01529.
14. D-Ribulose 5-phosphate <=> D-Ribulose 1,5-bisphosphate. Reaction R01523.

Pentose phosphate pathway (Pentose phosphate cycle) (module M00004, partly present)
1. beta-D-Glucose 6-phosphate <=> D-Glucono-1,5-lactone 6-phosphate. Reaction R02736 (zwf), as in step 1 of module M00008. Alternatively: beta-D-Glucose 6-phosphate + NAD+ <=> D-Glucono-1,5-lactone 6-phosphate + NADH + H+ (R10907, EC 1.1.1.363). Catalysed by glucose-6-phosphate 1-dehydrogenase: zwf.
2. D-Glucono-1,5-lactone 6-phosphate <=> 6-Phospho-D-gluconate. Reaction R02035.
3. 6-Phospho-D-gluconate <=> D-Ribulose 5-phosphate. Reaction R01528 or R10221.
4. D-Ribulose 5-phosphate <=> D-Xylulose 5-phosphate. Reaction R01529.
5. From the product of step 3: D-Ribulose 5-phosphate <=> D-Ribose 5-phosphate. Reaction R01056 (rpiA), as in step 5 of module M00007.
6. D-Ribose 5-phosphate + D-Xylulose 5-phosphate <=> Sedoheptulose 7-phosphate + D-Glyceraldehyde 3-phosphate. Reaction R01641 (tkt), as in step 3 of module M00007.
7. Sedoheptulose 7-phosphate + D-Glyceraldehyde 3-phosphate <=> D-Erythrose 4-phosphate + D-Fructose 6-phosphate. Reaction R08575 (tal), as in step 2 of module M00007.
8. D-Erythrose 4-phosphate + D-Xylulose 5-phosphate <=> D-Fructose 6-phosphate + D-Glyceraldehyde 3-phosphate. Reaction R01067 (tkt), as in step 1 of module M00007.
9. D-Fructose 6-phosphate <=> alpha-D-Glucose 6-phosphate. alpha-D-Glucose 6-phosphate <=> D-Fructose 6-phosphate (R13199, EC 5.3.1.9). Catalysed by glucose-6-phosphate isomerase: pgi (ACQZ13_25775).
10. alpha-D-Glucose 6-phosphate <=> beta-D-Glucose 6-phosphate (R02739, EC 5.3.1.9). Catalysed by glucose-6-phosphate isomerase: pgi.

Further reactions
  Acetyl-CoA <=> Malonyl-CoA. ATP + Acetyl-CoA + HCO3- <=> ADP + Orthophosphate + Malonyl-CoA (R00742, EC 6.4.1.2). Catalysed by acetyl-CoA carboxylase, biotin carboxylase subunit: accC (ACQZ13_25545); acetyl-CoA carboxylase carboxyl transferase subunit beta: accD (ACQZ13_17355); acetyl-CoA carboxylase biotin carboxyl carrier protein: accB (ACQZ13_25540).
  Succinate <=> Fumarate. Quinone + Succinate <=> Hydroquinone + Fumarate (R02164, EC 1.3.5.1). Catalysed by succinate dehydrogenase flavoprotein subunit: sdhA (ACQZ13_18410); succinate dehydrogenase membrane anchor subunit: sdhD (ACQZ13_18415).
  Acetoacetyl-CoA <=> Acetyl-CoA. 2 Acetyl-CoA <=> CoA + Acetoacetyl-CoA (R00238, EC 2.3.1.16). Catalysed by acetyl-CoA acyltransferase: ACQZ13_24200.
  2-Hydroxymuconate <=> gamma-Oxalocrotonate (R03966, EC 5.3.2.6). Catalysed by 4-oxalocrotonate tautomerase: ACQZ13_04730, ACQZ13_16355.
  2-Hydroxy-5-methyl-cis,cis-muconate <=> 2-Oxo-5-methyl-cis-muconate (R05389, EC 5.3.2.6). Catalysed by 4-oxalocrotonate tautomerase: ACQZ13_04730, ACQZ13_16355.
  Phosphoenolpyruvate <=> Oxaloacetate. Orthophosphate + Oxaloacetate <=> H2O + Phosphoenolpyruvate + CO2 (R00345, EC 4.1.1.31). Catalysed by phosphoenolpyruvate carboxylase: ppc (ACQZ13_20930).
  Succinate <=> Succinyl-CoA. ATP + Succinate + CoA <=> ADP + Orthophosphate + Succinyl-CoA (R00405, EC 6.2.1.5). Catalysed by succinyl-CoA synthetase alpha subunit: sucD (ACQZ13_28390); succinyl-CoA synthetase beta subunit: sucC (ACQZ13_28395).
  2-Oxoglutarate <=> Isocitrate. Isocitrate + NADP+ <=> 2-Oxoglutarate + CO2 + NADPH + H+ (R00267, EC 1.1.1.42). Catalysed by isocitrate dehydrogenase: icd (ACQZ13_21505).
  Isocitrate <=> cis-Aconitate. Isocitrate <=> cis-Aconitate + H2O (R01900, EC 4.2.1.3). Catalysed by aconitate hydratase 2 / 2-methylisocitrate dehydratase: acnB (ACQZ13_18455).
  cis-Aconitate <=> Citrate. Citrate <=> cis-Aconitate + H2O (R01325, EC 4.2.1.3). Catalysed by aconitate hydratase 2 / 2-methylisocitrate dehydratase: acnB.
  Oxaloacetate + Acetyl-CoA <=> Citrate. Citrate + CoA <=> Acetyl-CoA + H2O + Oxaloacetate (R00351, EC 2.3.3.5). Catalysed by 2-methylcitrate synthase: prpC (ACQZ13_04330).
  Isocitrate <=> Oxalosuccinate. Isocitrate + NADP+ <=> Oxalosuccinate + NADPH + H+ (R01899, EC 1.1.1.42). Catalysed by isocitrate dehydrogenase: icd.
  Oxalosuccinate <=> 2-Oxoglutarate. Oxalosuccinate <=> 2-Oxoglutarate + CO2 (R00268, EC 1.1.1.42). Catalysed by isocitrate dehydrogenase: icd.
  Glutaryl-CoA <=> Crotonoyl-CoA. Glutaryl-CoA + Electron-transferring flavoprotein <=> Crotonoyl-CoA + Reduced electron-transferring flavoprotein + CO2 (R02488, EC 1.3.8.6). Catalysed by glutaryl-CoA dehydrogenase: ACQZ13_20765.
  L-2-Aminoadipate 6-semialdehyde <=> L-2-Aminoadipate (R13037). Catalysed by L-aminoadipate-semialdehyde dehydrogenase: amaB (ACQZ13_26960).
  Glycine <=> L-Serine. 5,10-Methylenetetrahydrofolate + Glycine + H2O <=> Tetrahydrofolate + L-Serine (R00945, EC 2.1.2.1). Catalysed by glycine hydroxymethyltransferase: glyA (ACQZ13_13665).
  2-Phospho-D-glycerate <=> Phosphoenolpyruvate. 2-Phospho-D-glycerate <=> Phosphoenolpyruvate + H2O (R00658, EC 4.2.1.11). Catalysed by enolase 1/2/3: eno (ACQZ13_19850).
  Phenylacetic acid <=> Phenylacetyl-CoA. ATP + Phenylacetic acid + CoA <=> AMP + Diphosphate + Phenylacetyl-CoA (R02539, EC 6.2.1.30). Catalysed by phenylacetate-CoA ligase: paaK (ACQZ13_22020).
  Phenylacetyl-CoA <=> 2-(1,2-Epoxy-1,2-dihydrophenyl)acetyl-CoA. Phenylacetyl-CoA + Oxygen + NADPH + H+ <=> 2-(1,2-Epoxy-1,2-dihydrophenyl)acetyl-CoA + H2O + NADP+ (R09838, EC 1.14.13.149). Catalysed by ring-1,2-phenylacetyl-CoA epoxidase subunit PaaA: paaA (ACQZ13_22015); ring-1,2-phenylacetyl-CoA epoxidase subunit PaaB: paaB (ACQZ13_22010); ring-1,2-phenylacetyl-CoA epoxidase subunit PaaC: paaC (ACQZ13_22005); ring-1,2-phenylacetyl-CoA epoxidase subunit PaaD: paaD (ACQZ13_22000); ring-1,2-phenylacetyl-CoA epoxidase subunit PaaE: paaE (ACQZ13_21995).
  3-Oxoadipyl-CoA <=> Succinyl-CoA. Succinyl-CoA + Acetyl-CoA <=> CoA + 3-Oxoadipyl-CoA (R00829, EC 2.3.1.16, 2.3.1.174). Catalysed by acetyl-CoA acyltransferase: ACQZ13_24200; 3-oxoadipyl-CoA thiolase: pcaF (ACQZ13_26870).
  10-Formyltetrahydrofolate <=> 5,10-Methenyltetrahydrofolate. 5,10-Methenyltetrahydrofolate + H2O <=> 10-Formyltetrahydrofolate + H+ (R01655, EC 3.5.4.9). Catalysed by methylenetetrahydrofolate dehydrogenase (NADP+) / methenyltetrahydrofolate cyclohydrolase: folD (ACQZ13_22705).
  5,10-Methenyltetrahydrofolate <=> 5,10-Methylenetetrahydrofolate. 5,10-Methylenetetrahydrofolate + NADP+ <=> 5,10-Methenyltetrahydrofolate + NADPH (R01220, EC 1.5.1.5). Catalysed by methylenetetrahydrofolate dehydrogenase (NADP+) / methenyltetrahydrofolate cyclohydrolase: folD.
  5,10-Methylenetetrahydrofolate <=> 5-Methyltetrahydrofolate. 5-Methyltetrahydrofolate + NAD+ <=> 5,10-Methylenetetrahydrofolate + NADH + H+ (R07168, EC 1.5.1.54). Catalysed by methylenetetrahydrofolate reductase (NADH): metF (ACQZ13_04105).
  L-Aspartate <=> 4-Phospho-L-aspartate. ATP + L-Aspartate <=> ADP + 4-Phospho-L-aspartate (R00480, EC 2.7.2.4). Catalysed by aspartate kinase: ACQZ13_21425.
  4-Phospho-L-aspartate <=> L-Aspartate 4-semialdehyde. L-Aspartate 4-semialdehyde + Orthophosphate + NADP+ <=> 4-Phospho-L-aspartate + NADPH + H+ (R02291, EC 1.2.1.11). Catalysed by aspartate-semialdehyde dehydrogenase: asd (ACQZ13_17385).
  Sulfate <=> Adenylyl sulfate. ATP + Sulfate <=> Diphosphate + Adenylyl sulfate (R00529, EC 2.7.7.4). Catalysed by sulfate adenylyltransferase subunit 2: cysD (ACQZ13_08280).
  2'-Aminobiphenyl-2,3-diol <=> 2-Hydroxy-6-oxo-(2'-aminophenyl)-hexa-2,4-dienoate. 2'-Aminobiphenyl-2,3-diol + Oxygen <=> 2-Hydroxy-6-oxo-(2'-aminophenyl)-hexa-2,4-dienoate (R05415, EC 1.13.11.-). Catalysed by 2'-aminobiphenyl-2,3-diol 1,2-dioxygenase, large subunit: ACQZ13_15365.
  2-Methylcitrate <=> 2-Methyl-trans-aconitate. 2-Methylcitrate <=> 2-Methyl-trans-aconitate + H2O (R11263, EC 4.2.1.117). Catalysed by 2-methylcitrate dehydratase (2-methyl-trans-aconitate forming): acnD (ACQZ13_04335).
  2-Methyl-trans-aconitate <=> (Z)-But-2-ene-1,2,3-tricarboxylate (R11264, EC 5.3.3.-). Catalysed by 2-methylaconitate isomerase: prpF (ACQZ13_04340).
  (Z)-But-2-ene-1,2,3-tricarboxylate <=> (2S,3R)-3-Hydroxybutane-1,2,3-tricarboxylate. (2S,3R)-3-Hydroxybutane-1,2,3-tricarboxylate <=> (Z)-But-2-ene-1,2,3-tricarboxylate + H2O (R04425, EC 4.2.1.99). Catalysed by aconitate hydratase 2 / 2-methylisocitrate dehydratase: acnB.
  Acetaldehyde <=> Acetate. Acetaldehyde + NADP+ + H2O <=> Acetate + NADPH + H+ (R00711, EC 1.2.1.-). Catalysed by aldehyde dehydrogenase: adh (ACQZ13_02990).
  Glycolate <=> Glyoxylate. Glycolate + Oxygen <=> Glyoxylate + Hydrogen peroxide (R00475, EC 1.1.3.15). Catalysed by glycolate dehydrogenase FAD-binding subunit: glcE (ACQZ13_02120).
  Glycolate <=> Glyoxylate. Glycolate + Acceptor <=> Glyoxylate + Reduced acceptor (R00476, EC 1.1.99.14). Catalysed by glycolate dehydrogenase FAD-binding subunit: glcE.
  Fumarate + Acetoacetate <=> 4-Fumarylacetoacetate. Acetoacetate + Fumarate <=> 4-Fumarylacetoacetate + H2O (R01364, EC 3.7.1.2). Catalysed by fumarylacetoacetase: fahA (ACQZ13_22530).
  Pyruvate <=> Phosphoenolpyruvate. ATP + Pyruvate <=> ADP + Phosphoenolpyruvate (R00200, EC 2.7.1.40). Catalysed by pyruvate kinase: pyk (ACQZ13_03585).
  Pyruvate <=> Acetyl-CoA. Pyruvate + CoA + NAD+ <=> Acetyl-CoA + CO2 + NADH + H+ (R00209, EC 1.2.1.104). Catalysed by pyruvate dehydrogenase E1 component: aceE (ACQZ13_22690); dihydrolipoyl dehydrogenase: lpdA (ACQZ13_09700), lpdA (ACQZ13_22680); pyruvate dehydrogenase E2 component (dihydrolipoyllysine-residue acetyltransferase): aceF (ACQZ13_22685).
  Pyruvate + Succinate semialdehyde <=> 2,4-Dihydroxyhept-2-enedioate. Succinate semialdehyde + Pyruvate <=> 2,4-Dihydroxyhept-2-enedioate (R01647, EC 4.1.2.52). Catalysed by 4-hydroxy-2-oxoheptanedioate aldolase: hpaI (ACQZ13_06250).
  2-Oxoglutarate <=> Succinyl-CoA. 2-Oxoglutarate + CoA + NAD+ <=> Succinyl-CoA + CO2 + NADH + H+ (R08549, EC 1.2.1.105). Catalysed by dihydrolipoyl dehydrogenase: lpdA; 2-oxoglutarate dehydrogenase E2 component (dihydrolipoamide succinyltransferase): odhB (ACQZ13_09695).
  L-Glutamate <=> L-Glutamyl-tRNA(Glu). tRNA(Glu) + L-Glutamate + ATP <=> L-Glutamyl-tRNA(Glu) + Diphosphate + AMP (R05578, EC 6.1.1.17). Catalysed by glutamyl-tRNA synthetase: gltX (ACQZ13_17325).
  L-Glutamyl-tRNA(Glu) <=> (S)-4-Amino-5-oxopentanoate. L-Glutamyl-tRNA(Glu) + NADPH + H+ <=> (S)-4-Amino-5-oxopentanoate + tRNA(Glu) + NADP+ (R04109, EC 1.2.1.70). Catalysed by glutamyl-tRNA reductase: hemA (ACQZ13_25660).
  5-Aminolevulinate <=> Porphobilinogen. 2 5-Aminolevulinate <=> Porphobilinogen + 2 H2O (R00036, EC 4.2.1.24). Catalysed by porphobilinogen synthase: hemB (ACQZ13_26795).
  Porphobilinogen <=> Hydroxymethylbilane. 4 Porphobilinogen + H2O <=> Hydroxymethylbilane + 4 Ammonia (R00084, EC 2.5.1.61). Catalysed by hydroxymethylbilane synthase: hemC (ACQZ13_20925).
  Uroporphyrinogen III <=> Precorrin 2. 2 S-Adenosyl-L-methionine + Uroporphyrinogen III <=> 2 S-Adenosyl-L-homocysteine + Precorrin 2 (R03194, EC 2.1.1.107). Catalysed by uroporphyrin-III C-methyltransferase: cobA (ACQZ13_08270), cobA (ACQZ13_26635).
  Isocitrate <=> Glyoxylate. Isocitrate <=> Succinate + Glyoxylate (R00479, EC 4.1.3.1). Catalysed by isocitrate/methylisocitrate lyase: aceA (ACQZ13_18605).
  D-Ribose 5-phosphate <=> 5-Phospho-alpha-D-ribose 1-diphosphate. ATP + D-Ribose 5-phosphate <=> AMP + 5-Phospho-alpha-D-ribose 1-diphosphate (R01049, EC 2.7.6.1). Catalysed by ribose-phosphate pyrophosphokinase: ACQZ13_06910.
  L-Serine <=> 5,10-Methylenetetrahydromethanopterin. L-Serine + 5,6,7,8-Tetrahydromethanopterin <=> 5,10-Methylenetetrahydromethanopterin + Glycine + H2O (R09099, EC 2.1.2.1). Catalysed by glycine hydroxymethyltransferase: glyA.
  2-Phospho-D-glycerate <=> 3-Phospho-D-glycerate (R01518, EC 5.4.2.11). Catalysed by 2,3-bisphosphoglycerate-dependent phosphoglycerate mutase: gpmA (ACQZ13_25310).
  alpha-D-Glucose 6-phosphate <=> beta-D-Fructose 6-phosphate (R02740, EC 5.3.1.9). Catalysed by glucose-6-phosphate isomerase: pgi.
  Homogentisate <=> 4-Maleylacetoacetate. Homogentisate + Oxygen <=> 4-Maleylacetoacetate (R02519, EC 1.13.11.5). Catalysed by homogentisate 1,2-dioxygenase: hmgA (ACQZ13_22525).
  4-Maleylacetoacetate <=> 4-Fumarylacetoacetate (R03181, EC 5.2.1.2). Catalysed by maleylacetoacetate isomerase: maiA (ACQZ13_22640).
  3,4-Dihydroxybenzoate <=> 4-Carboxy-2-hydroxymuconate semialdehyde. 3,4-Dihydroxybenzoate + Oxygen <=> 4-Carboxy-2-hydroxymuconate semialdehyde (R01632, EC 1.13.11.8). Catalysed by protocatechuate 4,5-dioxygenase, alpha chain: ligA (ACQZ13_15010).
  Formate <=> CO2. Formate + NAD+ <=> H+ + CO2 + NADH (R00519, EC 1.17.1.9). Catalysed by formate dehydrogenase major subunit: fdnG (ACQZ13_22150); formate dehydrogenase iron-sulfur subunit: fdxH (ACQZ13_22145).
  4-Hydroxybenzoate <=> 3,4-Dihydroxybenzoate. 4-Hydroxybenzoate + Oxygen + NADPH + H+ <=> 3,4-Dihydroxybenzoate + NADP+ + H2O (R01298, EC 1.14.13.2). Catalysed by p-hydroxybenzoate 3-monooxygenase: pobA (ACQZ13_06330).
  S-Formylglutathione <=> Formate. S-Formylglutathione + H2O <=> Formate + Glutathione (R00527, EC 3.1.2.12). Catalysed by S-formylglutathione hydrolase: fghA (ACQZ13_02410).
  D-Gluconic acid <=> 2-Keto-D-gluconic acid. D-Gluconic acid + FAD <=> 2-Keto-D-gluconic acid + FADH2 (R01741, EC 1.1.99.3). Catalysed by gluconate 2-dehydrogenase gamma chain: ACQZ13_16720.
  2-Dehydro-3-deoxy-D-gluconate <=> (4S)-4,6-Dihydroxy-2,5-dioxohexanoate. 2-Dehydro-3-deoxy-D-gluconate + NAD+ <=> (4S)-4,6-Dihydroxy-2,5-dioxohexanoate + NADH + H+ (R01542, EC 1.1.1.127). Catalysed by 2-dehydro-3-deoxy-D-gluconate 5-dehydrogenase: kduD (ACQZ13_07950), kduD (ACQZ13_09075).
  3-Oxopimeloyl-CoA <=> Glutaryl-CoA. 3-Oxopimeloyl-CoA + CoA <=> Glutaryl-CoA + Acetyl-CoA (R05586, EC 2.3.1.16). Catalysed by acetyl-CoA acyltransferase: ACQZ13_24200.
  5-Hydroxyisourate <=> 5-Hydroxy-2-oxo-4-ureido-2,5-dihydro-1H-imidazole-5-carboxylate. 5-Hydroxyisourate + H2O <=> 5-Hydroxy-2-oxo-4-ureido-2,5-dihydro-1H-imidazole-5-carboxylate (R06601, EC 3.5.2.17). Catalysed by 5-hydroxyisourate hydrolase: uraH (ACQZ13_07900).
  (S)-Allantoin <=> Allantoate. (S)-Allantoin + H2O <=> Allantoate (R02425, EC 3.5.2.5). Catalysed by allantoinase: puuE (ACQZ13_07890).
  Urea <=> HCO3- + Ammonia. Urea + 2 H2O <=> HCO3- + 2 Ammonia (R13420, EC 3.5.1.5). Catalysed by urease subunit alpha: ureC (ACQZ13_23400).
  Parapyruvate <=> Pyruvate. Parapyruvate <=> 2 Pyruvate (R00008, EC 4.1.3.17). Catalysed by 4-hydroxy-4-methyl-2-oxoglutarate aldolase: ligK (ACQZ13_15030).
  D-Glucose 1-phosphate <=> UDP-glucose. UTP + D-Glucose 1-phosphate <=> Diphosphate + UDP-glucose (R00289, EC 2.7.7.9). Catalysed by UTP--glucose-1-phosphate uridylyltransferase: galU (ACQZ13_12235).
  4-Carboxy-4-hydroxy-2-oxoadipate <=> Pyruvate + Oxaloacetate. 4-Carboxy-4-hydroxy-2-oxoadipate <=> Oxaloacetate + Pyruvate (R00350, EC 4.1.3.17). Catalysed by 4-hydroxy-4-methyl-2-oxoglutarate aldolase: ligK.
  O-Phospho-L-serine <=> L-Serine. O-Phospho-L-serine + H2O <=> L-Serine + Orthophosphate (R00582, EC 3.1.3.3). Catalysed by phosphoserine phosphatase: serB (ACQZ13_21890).
  D-Fructose 1-phosphate <=> Glycerone phosphate. D-Fructose 1-phosphate <=> Glycerone phosphate + D-Glyceraldehyde (R02568, EC 4.1.2.13). Catalysed by fructose-bisphosphate aldolase, class II: fba.
  beta-D-Glucose <=> beta-D-Glucose 6-phosphate. ATP + beta-D-Glucose <=> ADP + beta-D-Glucose 6-phosphate (R01600, EC 2.7.1.2). Catalysed by glucokinase: ACQZ13_20640.
  alpha-D-Glucose <=> alpha-D-Glucose 6-phosphate. ATP + alpha-D-Glucose <=> ADP + alpha-D-Glucose 6-phosphate (R01786, EC 2.7.1.2). Catalysed by glucokinase: ACQZ13_20640.
  Butanoyl-CoA <=> Crotonoyl-CoA. Butanoyl-CoA + FAD <=> FADH2 + Crotonoyl-CoA (R01175, EC 1.3.8.1). Catalysed by butyryl-CoA dehydrogenase: ACQZ13_05245.
  Pyridoxamine <=> Pyridoxal. Pyridoxamine + H2O + Oxygen <=> Pyridoxal + Ammonia + Hydrogen peroxide (R01710, EC 1.4.3.5). Catalysed by pyridoxamine 5'-phosphate oxidase: pdxH (ACQZ13_13725).
  Pyridoxine <=> Pyridoxal. Pyridoxine + Oxygen <=> Pyridoxal + Hydrogen peroxide (R01711, EC 1.4.3.5). Catalysed by pyridoxamine 5'-phosphate oxidase: pdxH.
  O-Phospho-L-homoserine <=> L-Threonine. O-Phospho-L-homoserine + H2O <=> L-Threonine + Orthophosphate (R01466, EC 4.2.3.1). Catalysed by threonine synthase: thrC (ACQZ13_18995).
  L-Threonine <=> Glycine. L-Threonine <=> Glycine + Acetaldehyde (R00751, EC 4.1.2.48). Catalysed by threonine aldolase: ltaE (ACQZ13_03090).
  N-Succinyl-LL-2,6-diaminoheptanedioate <=> LL-2,6-Diaminoheptanedioate. N-Succinyl-LL-2,6-diaminoheptanedioate + H2O <=> Succinate + LL-2,6-Diaminoheptanedioate (R02734, EC 3.5.1.18). Catalysed by succinyl-diaminopimelate desuccinylase: dapE (ACQZ13_17255).
  LL-2,6-Diaminoheptanedioate <=> meso-2,6-Diaminoheptanedioate (R02735, EC 5.1.1.7). Catalysed by diaminopimelate epimerase: dapF (ACQZ13_04195).
  2-Carboxy-2,5-dihydro-5-oxofuran-2-acetate <=> 3-Carboxy-cis,cis-muconate (R03307, EC 5.5.1.2). Catalysed by 3-carboxy-cis,cis-muconate cycloisomerase: ACQZ13_23280.
  7-Methyl-3-oxo-6-octenoyl-CoA <=> 5-Methylhex-4-enoyl-CoA + Acetyl-CoA. 7-Methyl-3-oxo-6-octenoyl-CoA + CoA <=> 5-Methylhex-4-enoyl-CoA + Acetyl-CoA (R08091, EC 2.3.1.16). Catalysed by acetyl-CoA acyltransferase: ACQZ13_24200.
  5-Methyl-3-oxo-4-hexenoyl-CoA <=> 3-Methylcrotonyl-CoA. 5-Methyl-3-oxo-4-hexenoyl-CoA + CoA <=> 3-Methylcrotonyl-CoA + Acetyl-CoA (R08095, EC 2.3.1.16). Catalysed by acetyl-CoA acyltransferase: ACQZ13_24200.
  O-Phospho-L-serine <=> 3-Phosphonooxypyruvate. O-Phospho-L-serine + 2-Oxoglutarate <=> 3-Phosphonooxypyruvate + L-Glutamate (R04173, EC 2.6.1.52). Catalysed by phosphoserine aminotransferase: serC (ACQZ13_11835).
  2,3,4,5-Tetrahydrodipicolinate <=> (2S,4S)-4-Hydroxy-2,3,4,5-tetrahydrodipicolinate. 2,3,4,5-Tetrahydrodipicolinate + NAD+ + H2O <=> (2S,4S)-4-Hydroxy-2,3,4,5-tetrahydrodipicolinate + NADH + H+ (R04198, EC 1.17.1.8). Catalysed by 4-hydroxy-tetrahydrodipicolinate reductase: dapB (ACQZ13_27515).
  2,3,4,5-Tetrahydrodipicolinate <=> (2S,4S)-4-Hydroxy-2,3,4,5-tetrahydrodipicolinate. 2,3,4,5-Tetrahydrodipicolinate + NADP+ + H2O <=> (2S,4S)-4-Hydroxy-2,3,4,5-tetrahydrodipicolinate + NADPH + H+ (R04199, EC 1.17.1.8). Catalysed by 4-hydroxy-tetrahydrodipicolinate reductase: dapB.
  2,3,4,5-Tetrahydrodipicolinate <=> N-Succinyl-2-L-amino-6-oxoheptanedioate. Succinyl-CoA + 2,3,4,5-Tetrahydrodipicolinate + H2O <=> CoA + N-Succinyl-2-L-amino-6-oxoheptanedioate (R04365, EC 2.3.1.117). Catalysed by 2,3,4,5-tetrahydropyridine-2,6-dicarboxylate N-succinyltransferase: dapD (ACQZ13_17245).
  Benzoylacetyl-CoA <=> Benzoyl-CoA. Benzoylacetyl-CoA + CoA <=> Benzoyl-CoA + Acetyl-CoA (R05506, EC 2.3.1.16). Catalysed by acetyl-CoA acyltransferase: ACQZ13_24200.
  3-O-Methylgallate <=> 2-Pyrone-4,6-dicarboxylate. 3-O-Methylgallate + Oxygen <=> 2-Pyrone-4,6-dicarboxylate + Methanol (R04280, EC 1.13.11.8). Catalysed by protocatechuate 4,5-dioxygenase, alpha chain: ligA.
  Gallate <=> (1E)-4-Oxobut-1-ene-1,2,4-tricarboxylate. Gallate + Oxygen <=> (1E)-4-Oxobut-1-ene-1,2,4-tricarboxylate (R09565, EC 1.13.11.8). Catalysed by protocatechuate 4,5-dioxygenase, alpha chain: ligA.
  3-O-Methylgallate <=> 4-Carboxy-2-hydroxy-6-methoxy-6-oxohexa-2,4-dienoate. 3-O-Methylgallate + Oxygen <=> 4-Carboxy-2-hydroxy-6-methoxy-6-oxohexa-2,4-dienoate (R09272, EC 1.13.11.8). Catalysed by protocatechuate 4,5-dioxygenase, alpha chain: ligA.
  3-Hydroxyaminophenol <=> Aminohydroquinone (R06988, EC 5.4.4.3). Catalysed by 3-(hydroxyamino)phenol mutase: glnA (ACQZ13_22570).
  3-Hydroxyaminophenol <=> 4-Aminocatechol (R09284, EC 5.4.4.3). Catalysed by 3-(hydroxyamino)phenol mutase: glnA.
  3,24-Dioxocholest-4-en-26-oyl-CoA <=> 3-Oxochol-4-en-24-oyl-CoA. 3,24-Dioxocholest-4-en-26-oyl-CoA + CoA <=> 3-Oxochol-4-en-24-oyl-CoA + Propanoyl-CoA (R13467, EC 2.3.1.16). Catalysed by acetyl-CoA acyltransferase: ACQZ13_24200.
  3,22-Dioxochol-4-en-24-oyl-CoA <=> 3-Oxopregnene-20-carboxyl-CoA. 3,22-Dioxochol-4-en-24-oyl-CoA + CoA <=> 3-Oxopregnene-20-carboxyl-CoA + Acetyl-CoA (R13471, EC 2.3.1.16). Catalysed by acetyl-CoA acyltransferase: ACQZ13_24200.
  3-[(3aS,4S,5R,7aS)-5-Hydroxy-7a-methyl-1-oxooctahydro-1H-inden-4-yl]-3-oxopropanoyl-CoA <=> (3aS,4S,5R,7aS)-5-Hydroxy-7a-methyl-1-oxooctahydro-1H-indene-4-carboxyl-CoA + Acetyl-CoA. 3-[(3aS,4S,5R,7aS)-5-Hydroxy-7a-methyl-1-oxooctahydro-1H-inden-4-yl]-3-oxopropanoyl-CoA + CoA <=> (3aS,4S,5R,7aS)-5-Hydroxy-7a-methyl-1-oxooctahydro-1H-indene-4-carboxyl-CoA + Acetyl-CoA (R13479, EC 2.3.1.16). Catalysed by acetyl-CoA acyltransferase: ACQZ13_24200.
  9-Carboxy-6-methyl-3,7-dioxononanoyl-CoA <=> 7-Carboxy-4-methyl-5-oxoheptanoyl-CoA. 9-Carboxy-6-methyl-3,7-dioxononanoyl-CoA + CoA <=> 7-Carboxy-4-methyl-5-oxoheptanoyl-CoA + Acetyl-CoA (R13483, EC 2.3.1.16). Catalysed by acetyl-CoA acyltransferase: ACQZ13_24200.

Other genes on the map
  fdx (ACQZ13_17915): ferredoxin, 2Fe-2S [K04755]

Modules complete in this genome
  Pentose phosphate pathway, non-oxidative phase, fructose-6P => ribose-5P (M00007)
  Entner-Doudoroff pathway, glucose-6P => glyceraldehyde-3P + pyruvate (M00008)
  Assimilatory nitrate reduction, nitrate => ammonia (M00531)
  Methylcitrate cycle (M00982)
